Terpenoid backbone biosynthesis in Lactobacillus jensenii
Subsystem of Lactobacillus jensenii 27-2-CHN (Tjmoutinho/Lactobacillus), a genome-scale metabolic model of Lactobacillus jensenii. It holds 9 reactions and 8 genes.
The model file names no subsystems; reactions are grouped by the subsystem or pathway that their identifiers have in BiGG, VMH, KEGG or MetaCyc, so a group may be only a fragment of its pathway.

- ATP + Mevalonic acid <-> ADP + H+ + 5-phosphomevalonate in the cytosol. ATP:(R)-mevalonate 5-phosphotransferase (EC 2.7.1.36), encoded by 575606_._3_._peg_._162 or 575606_._3_._peg_._1105.
- ATP + H+ + 5-phosphomevalonate <-> ADP + 5-diphosphomevalonate in the cytosol. ATP:(R)-5-phosphomevalonate phosphotransferase (EC 2.7.4.2), encoded by 575606_._3_._peg_._164.
- ATP + 5-diphosphomevalonate -> ADP + Phosphate + CO2 + Isopentenyldiphosphate in the cytosol. ATP:(R)-5-diphosphomevalonate carboxy-lyase (adding ATP; isopentenyl-diphosphate-forming) (EC 4.1.1.33), encoded by 575606_._3_._peg_._163.
- Isopentenyldiphosphate <-> DMAPP in the cytosol. Isopentenyl-diphosphate delta3-delta2-isomerase (EC 5.3.3.2), encoded by 575606_._3_._peg_._165.
- Isopentenyldiphosphate + DMAPP -> PPi + H+ + Geranyldiphosphate in the cytosol. Dimethylallyl-diphosphate:isopentenyl-diphosphate (EC 2.5.1.1), encoded by 575606_._3_._peg_._326.
- Isopentenyldiphosphate + Geranyldiphosphate -> PPi + H+ + Farnesyldiphosphate in the cytosol. Geranyl-diphosphate:isopentenyl-diphosphate geranyltrans-transferase (EC 2.5.1.10), encoded by 575606_._3_._peg_._326 or 575606_._3_._peg_._326.
- 8 Isopentenyldiphosphate + Farnesyldiphosphate <-> 8 PPi + 8 H+ + Bactoprenyl diphosphate in the cytosol. Undecaprenyl diphosphate synthase (EC 2.5.1.31), encoded by 575606_._3_._peg_._264.
- 3 Isopentenyldiphosphate + Farnesyldiphosphate -> 3 PPi + 3 H+ + all-trans-Hexaprenyl diphosphate in the cytosol. (2E,6E)-farnesyl-diphosphate:isopentenyl-diphosphate farnesyltranstransferase (adding 3 isopentenyl units) (EC 2.5.1.83), no gene assigned.
- 2 NAD + CoA + Mevalonic acid <-> 2 NADH + 2 H+ + HMG-CoA in the cytosol. (R)-Mevalonate:NAD+ oxidoreductase (CoA-acetylating) (EC 1.1.1.88), encoded by 575606_._3_._peg_._522.